iRC1080 (opencobra/m_model_collection): Transport, eyespot
Organism: an organism or community that the file does not name
12 reactions.
The model file names no subsystems; reactions are grouped by the subsystem or pathway that their identifiers have in BiGG, VMH, KEGG or MetaCyc, so a group may be only a fragment of its pathway.

- Acetyl-CoA [chloroplast] ⇌ Acetyl-CoA [eyespot]. acetyl-CoA transport (eyespot), no gene assigned.
- Acetate [chloroplast] ⇌ Acetate [eyespot]. acetate transport, eyespot, no gene assigned.
- CoA [chloroplast] ⇌ CoA [eyespot]. CoA transport (eyespot), no gene assigned.
- H2O [chloroplast] ⇌ H2O [eyespot]. water transport, eyespot, no gene assigned.
- Hexadecanoate (n-C16:0) [chloroplast] ⇌ Hexadecanoate (n-C16:0) [eyespot]. Hexadecanoate (n-C16:0) transport, eyespot, no gene assigned.
- H+ [chloroplast] ⇌ H+ [eyespot]. hydrogen transport, eyespot, no gene assigned.
- NADH [chloroplast] ⇌ NADH [eyespot]. nadh transport, eyespot, no gene assigned.
- NADPH [chloroplast] ⇌ NADPH [eyespot]. nadph transport, eyespot, no gene assigned.
- NADP+ [chloroplast] ⇌ NADP+ [eyespot]. nadp transport, eyespot, no gene assigned.
- NAD+ [chloroplast] ⇌ NAD+ [eyespot]. nad transport, eyespot, no gene assigned.
- Palmitoyl-CoA (n-C16:0CoA) [chloroplast] ⇌ Palmitoyl-CoA (n-C16:0CoA) [eyespot]. palmitoyl-CoA transport (eyespot), no gene assigned.
- all-trans-Retinal [chloroplast] ⇌ all-trans-Retinal [eyespot]. retinal transport (eyespot), no gene assigned.